Lactobacillus coryniformis subsp. coryniformis CECT 5711 (Tjmoutinho/Lactobacillus): Valine, leucine and isoleucine degradation
Organism: Loigolactobacillus coryniformis subsp. coryniformis CECT 5711
4 reactions and 2 genes.
The model file names no subsystems; reactions are grouped by the subsystem or pathway that their identifiers have in BiGG, VMH, KEGG or MetaCyc, so a group may be only a fragment of its pathway.

reaction | equation | compartment | EC | gene rule | PMID
L-Isoleucine:2-oxoglutarate aminotransferase | 2-Oxoglutarate + L-Isoleucine ⇌ L-Glutamate + 3MOP | cytosol | 2.6.1.42 | 1185325_._3_._peg_._2111 | -
L-Valine:2-oxoglutarate aminotransferase | 2-Oxoglutarate + L-Valine ⇌ L-Glutamate + 3-Methyl-2-oxobutanoate | cytosol | 2.6.1.42, 2.6.1.6 | 1185325_._3_._peg_._2111 | -
L-Leucine:2-oxoglutarate aminotransferase | 2-Oxoglutarate + L-Leucine ⇌ L-Glutamate + 4MOP | cytosol | 2.6.1.42, 2.6.1.6, 2.6.1.67 | 1185325_._3_._peg_._2111 | -
(2S)-alpha-Leucine 2,3-aminomutase | L-Leucine ⇌ L-beta-Leucine | cytosol | 5.4.3.7 | 1185325_._3_._peg_._313 | -